Taurine and hypotaurine metabolism - Gordonia sp. YC-JH1
KEGG pathway goc00430
Organism: Gordonia sp. YC-JH1 (Prokaryotes > Bacteria > Actinomycetota > Gordonia)
The steps and any description are KEGG's general ones. This genome's genes are matched to them by orthology.
Class: Metabolism > Metabolism of other amino acids

## Phosphate acetyltransferase-acetate kinase pathway, acetyl-CoA => acetate (module M00579, complete in this genome)
(1) Acetyl-CoA <=> Acetyl phosphate. Acetyl-CoA + Orthophosphate <=> CoA + Acetyl phosphate (R00230, EC 2.3.1.8). Catalysed by phosphate acetyltransferase: CXX93_01070.
(2) Acetyl phosphate <=> Acetate. ATP + Acetate <=> ADP + Acetyl phosphate (R00315, EC 2.7.2.1). Catalysed by acetate kinase: CXX93_01065.

## Further reactions
* L-Cysteate => Taurine. L-Cysteate <=> Taurine + CO2 (R01682, EC 4.1.1.15). Catalysed by glutamate decarboxylase: CXX93_05035.
* L-Glutamate => 2-Oxoglutarate. L-Glutamate + NAD+ + H2O <=> 2-Oxoglutarate + Ammonia + NADH + H+ (R00243, EC 1.4.1.2). Catalysed by glutamate dehydrogenase: CXX93_00905.
* 3-Sulfino-L-alanine => Hypotaurine. 3-Sulfino-L-alanine <=> Hypotaurine + CO2 (R02466, EC 4.1.1.15). Catalysed by glutamate decarboxylase: CXX93_05035.

## Compounds on the reference map, across all species
Pyruvate; Acetyl-CoA; L-Glutamate; 2-Oxoglutarate; Acetate; L-Alanine; Acetaldehyde; Sulfite; L-Cysteine; Acetyl phosphate; Taurine; L-Cysteate; Hypotaurine; Sulfoacetaldehyde; 3-Sulfino-L-alanine; Cysteamine; Taurocyamine; N-Phosphotaurocyamine; Taurocholate; 2-Hydroxyethanesulfonate; 5-L-Glutamyl-taurine; Aminoacetaldehyde; Sulfoacetate; Sulfoacetyl-CoA

## Modules complete in this genome
* Phosphate acetyltransferase-acetate kinase pathway, acetyl-CoA => acetate (M00579)

## Related pathways
* Cysteine and methionine metabolism; Cyanoamino acid metabolism; Glutathione metabolism; Pyruvate metabolism; Sulfur metabolism
